filtered-Reactions.tbl (DriesClose/Validation-PaRMMoSaHN): L-homoserine biosynthesis
Organism: an organism or community that the file does not name
3 reactions and 3 genes.

1. L-Homoserine:NAD+ oxidoreductase, EC 1.1.1.3
   H+ + NADH + L-Aspartate4-semialdehyde → NAD + L-Homoserine  (cytosol)
   Genes: HFBJIN_08400

2. L-Homoserine:NADP+ oxidoreductase, EC 1.1.1.3
   H+ + NADPH + L-Aspartate4-semialdehyde → NADP + L-Homoserine  (cytosol)
   Genes: HFBJIN_08400

3. L-Aspartate-4-semialdehyde:NADP+ oxidoreductase (phosphorylating), EC 1.2.1.11
   Phosphate + NADP + L-Aspartate4-semialdehyde ⇌ H+ + NADPH + 4-Phospho-L-aspartate  (cytosol)
   Genes: HFBJIN_02905 or HFBJIN_09285